Fatty acid synthesis in Prevotella histicola JCM 15637 DNF00424
Subsystem of AGORA2 Prevotella histicola JCM 15637 DNF00424, a genome-scale metabolic model of Prevotella histicola JCM 15637 DNF00424, version 2.01. It holds 92 reactions and 6 genes.
Reactions are grouped by the subsystem they have in other AGORA2 strains.

- H+ + NADH + trans-Dec-2-enoyl-[acyl-carrier protein] → Decanoyl-ACP (n-C10:0ACP) + NAD+ in the cytoplasm. enoyl-[acyl-carrier-protein] reductase (NADH) (n-C10:0) (EC 1.3.1.9), encoded by JCM15637_RS05920.
- Decanoyl-ACP (n-C10:0ACP) + H+ + Malonyl-[acyl-carrier protein] → 3-Oxododecanoyl-[acyl-carrier protein] + acyl carrier protein + CO2 in the cytoplasm. 3-oxoacyl-[acyl-carrier-protein] synthase (n-C12:0) (EC 2.3.1.41), encoded by JCM15637_RS03725 and JCM15637_RS09160.
- 3-Oxododecanoyl-[acyl-carrier protein] + H+ + NADPH ⇌ (R)-3-Hydroxydodecanoyl-[acyl-carrier protein] + NADP+ in the cytoplasm. 3-oxoacyl-[acyl-carrier-protein] reductase (n-C12:0) (EC 1.1.1.100), encoded by JCM15637_RS02395.
- acyl carrier protein + CO2 + H2O + Myristoyl-ACP (n-C14:0ACP) + 2 NADP+ → Dodecanoyl-ACP (n-C12:0ACP) + 3 H+ + Malonyl-[acyl-carrier protein] + 2 NADPH in the cytoplasm. Fatty-acyl-ACP synthase (n-C14:0ACP), reversed, no gene assigned.
- Dodecanoyl-ACP (n-C12:0ACP) + H+ + Malonyl-[acyl-carrier protein] → 3-Oxotetradecanoyl-[acyl-carrier protein] + acyl carrier protein + CO2 in the cytoplasm. 3-oxoacyl-[acyl-carrier-protein] synthase (n-C14:0) (EC 2.3.1.41), encoded by JCM15637_RS03725 and JCM15637_RS09160.
- 3-Oxotetradecanoyl-[acyl-carrier protein] + H+ + NADPH ⇌ (R)-3-Hydroxytetradecanoyl-[acyl-carrier protein] + NADP+ in the cytoplasm. 3-oxoacyl-[acyl-carrier-protein] reductase (n-C14:0) (EC 1.1.1.100), encoded by JCM15637_RS02395.
- H+ + Malonyl-[acyl-carrier protein] + Octanoyl-ACP (n-C8:0ACP) → 3-Oxodecanoyl-[acyl-carrier protein] + acyl carrier protein + CO2 in the cytoplasm. 3-oxoacyl-[acyl-carrier-protein] synthase (n-C10:0) (EC 2.3.1.41), encoded by JCM15637_RS09160 and JCM15637_RS03725.
- 3-Oxodecanoyl-[acyl-carrier protein] + H+ + NADPH ⇌ (R)-3-Hydroxydecanoyl-[acyl-carrier protein] + NADP+ in the cytoplasm. 3-oxoacyl-[acyl-carrier-protein] reductase (n-C10:0) (EC 1.1.1.100), encoded by JCM15637_RS02395.
- 10-methyl-undecanoyl-ACP + H+ + Malonyl-[acyl-carrier protein] → 12-methyl-3-oxo-tridecanoyl-ACP + acyl carrier protein + CO2 in the cytoplasm. 10-methyl-undecanoyl-ACPmalonyl-[acyl-carrier-protein] C-acyltransferase (decarboxylating) (EC 2.3.1.41), encoded by JCM15637_RS09160 and JCM15637_RS03725.
- 12-methyl-3-oxo-tridecanoyl-ACP + H+ + NADPH ⇌ 12-methyl-3-hydroxy-tridecanoyl-ACP + NADP+ in the cytoplasm. 12-methyl-3-oxo-tridecanoyl-ACPNADP+ oxidoreductase (EC 1.1.1.100), encoded by JCM15637_RS02395.
- 10-methyl-dodecanoyl-ACP + H+ + Malonyl-[acyl-carrier protein] → 12-methyl-3-oxo-tetra-decanoyl-ACP + acyl carrier protein + CO2 in the cytoplasm. 10-methyl-dodecanoyl-ACPmalonyl-[acyl-carrier-protein] C-acyltransferase (decarboxylating) (EC 2.3.1.41), encoded by JCM15637_RS03725 and JCM15637_RS09160.
- 12-methyl-3-oxo-tetra-decanoyl-ACP + H+ + NADPH ⇌ 12-methyl-3-hydroxy-tetra-decanoyl-ACP + NADP+ in the cytoplasm. 12-methyl-3-oxo-tetra-decanoyl-ACPNADP+ oxidoreductase (EC 1.1.1.100), encoded by JCM15637_RS02395.
- 11-methyl-dodecanoyl-ACP + H+ + Malonyl-[acyl-carrier protein] → 13-methyl-3-oxo-tetra-decanoyl-ACP + acyl carrier protein + CO2 in the cytoplasm. 11-methyl-dodecanoyl-ACPmalonyl-[acyl-carrier-protein] C-acyltransferase (decarboxylating) (EC 2.3.1.41), encoded by JCM15637_RS03725 and JCM15637_RS09160.
- 13-methyl-3-oxo-tetra-decanoyl-ACP + H+ + NADPH ⇌ 13-methyl-3-hydroxy-tetra-decanoyl-ACP + NADP+ in the cytoplasm. 13-methyl-3-oxo-tetra-decanoyl-ACPNADP+ oxidoreductase (EC 1.1.1.100), encoded by JCM15637_RS02395.
- 12-methyl-tridecanoyl-ACP + H+ + Malonyl-[acyl-carrier protein] → 14-methyl-3-oxo-pentadecanoyl-ACP + acyl carrier protein + CO2 in the cytoplasm. 12-methyl-tridecanoyl-ACPmalonyl-[acyl-carrier-protein] C-acyltransferase (decarboxylating) (EC 2.3.1.41), encoded by JCM15637_RS03725 and JCM15637_RS09160.
- 14-methyl-3-oxo-pentadecanoyl-ACP + H+ + NADPH ⇌ 14-methyl-3-hydroxy-pentadecanoyl-ACP + NADP+ in the cytoplasm. 14-methyl-3-oxo-pentadecanoyl-ACPNADP+ oxidoreductase (EC 1.1.1.100), encoded by JCM15637_RS02395.
- 12-methyl-tetra-decanoyl-ACP + H+ + Malonyl-[acyl-carrier protein] → 14-methyl-3-oxo-hexa-decanoyl-ACP + acyl carrier protein + CO2 in the cytoplasm. 12-methyl-tetra-decanoyl-ACPmalonyl-[acyl-carrier-protein] C-acyltransferase (decarboxylating) (EC 2.3.1.41), encoded by JCM15637_RS03725 and JCM15637_RS09160.
- 14-methyl-3-oxo-hexa-decanoyl-ACP + H+ + NADPH ⇌ 14-methyl-3-hydroxy-hexa-decanoyl-ACP + NADP+ in the cytoplasm. 14-methyl-3-oxo-hexa-decanoyl-ACPNADP+ oxidoreductase (EC 1.1.1.100), encoded by JCM15637_RS02395.
- 13-methyl-tetra-decanoyl-ACP + H+ + Malonyl-[acyl-carrier protein] → 15-methyl-3-oxo-hexa-decanoyl-ACP + acyl carrier protein + CO2 in the cytoplasm. 13-methyl-tetra-decanoyl-ACPmalonyl-[acyl-carrier-protein] C-acyltransferase (decarboxylating) (EC 2.3.1.41), encoded by JCM15637_RS03725 and JCM15637_RS09160.
- 15-methyl-3-oxo-hexa-decanoyl-ACP + H+ + NADPH ⇌ 15-methyl-3-hydroxy-hexa-decanoyl-ACP + NADP+ in the cytoplasm. 15-methyl-3-oxo-hexa-decanoyl-ACPNADP+ oxidoreductase (EC 1.1.1.100), encoded by JCM15637_RS02395.
- H+ + Malonyl-[acyl-carrier protein] + Myristoyl-ACP (n-C14:0ACP) → 3-Oxohexadecanoyl-[acyl-carrier protein] + acyl carrier protein + CO2 in the cytoplasm. 3-oxoacyl-[acyl-carrier-protein] synthase (n-C16:0) (EC 2.3.1.41), encoded by JCM15637_RS03725 and JCM15637_RS09160.
- 3-Oxohexadecanoyl-[acyl-carrier protein] + H+ + NADPH ⇌ R-3-hydroxypalmitoyl-[acyl-carrier protein] + NADP+ in the cytoplasm. 3-oxoacyl-[acyl-carrier-protein] reductase (n-C16:0) (EC 1.1.1.100), encoded by JCM15637_RS02395.
- H+ + Malonyl-[acyl-carrier protein] + Palmitoyl-ACP (n-C16:0ACP) → 3-Oxooctadecanoyl-[acyl-carrier protein] + acyl carrier protein + CO2 in the cytoplasm. 3-oxoacyl-[acyl-carrier-protein] synthase (n-C18:0) (EC 2.3.1.41), encoded by JCM15637_RS09160 and JCM15637_RS03725.
- 3-Oxooctadecanoyl-[acyl-carrier protein] + H+ + NADPH ⇌ (R)-3-Hydroxyoctadecanoyl-[acyl-carrier protein] + NADP+ in the cytoplasm. 3-oxoacyl-[acyl-carrier-protein] reductase (n-C18:0) (EC 1.1.1.100), encoded by JCM15637_RS02395.
- 2-methylpropionyl-ACP,isobutyryl-ACP + H+ + Malonyl-[acyl-carrier protein] → 4-methyl-3-oxo-pentanoyl-ACP + acyl carrier protein + CO2 in the cytoplasm. 2-methylpropionyl-ACPmalonyl-[acyl-carrier-protein] C-acyltransferase (decarboxylating) (EC 2.3.1.41), encoded by JCM15637_RS09160 and JCM15637_RS03725.
- 4-methyl-3-oxo-pentanoyl-ACP + H+ + NADPH ⇌ 4-methyl-3-hydroxy-pentanoyl-ACP + NADP+ in the cytoplasm. 4-methyl-3-oxo-pentanoyl-ACPNADP+ oxidoreductase (EC 1.1.1.100), encoded by JCM15637_RS02395.
- 3-methylbutanoyl-ACP,isovaleryl-ACP + H+ + Malonyl-[acyl-carrier protein] → 5-methyl-3-oxo-hexanoyl-ACP + acyl carrier protein + CO2 in the cytoplasm. 3-methylbutanoyl-ACPmalonyl-[acyl-carrier-protein] C-acyltransferase (decarboxylating) (EC 2.3.1.41), encoded by JCM15637_RS03725 and JCM15637_RS09160.
- 5-methyl-3-oxo-hexanoyl-ACP + H+ + NADPH ⇌ 5-methyl-3-hydroxy-hexanoyl-ACP + NADP+ in the cytoplasm. 5-methyl-3-oxo-hexanoyl-ACPNADP+ oxidoreductase (EC 1.1.1.100), encoded by JCM15637_RS02395.
- 2-methylbutanoyl-ACP,2-methylbutyryl-ACP + H+ + Malonyl-[acyl-carrier protein] → 4-methyl-3-oxo-hexanoyl-ACP + acyl carrier protein + CO2 in the cytoplasm. 4-methyl-3-oxo-hexanoyl-ACPmalonyl-[acyl-carrier-protein] C-acyltransferase (decarboxylating) (EC 2.3.1.41), encoded by JCM15637_RS09160 and JCM15637_RS03725.
- 4-methyl-3-oxo-hexanoyl-ACP + H+ + NADPH ⇌ 4-methyl-3-hydroxy-hexanoyl-ACP + NADP+ in the cytoplasm. 4-methyl-3-oxo-hexanoyl-ACPNADP+ oxidoreductase (EC 1.1.1.100), encoded by JCM15637_RS02395.
- 4-methyl-pentanoyl-ACP + H+ + Malonyl-[acyl-carrier protein] → 6-methyl-3-oxo-heptanoyl-ACP + acyl carrier protein + CO2 in the cytoplasm. 4-methyl-pentanoyl-ACPmalonyl-[acyl-carrier-protein] C-acyltransferase (decarboxylating) (EC 2.3.1.41), encoded by JCM15637_RS09160 and JCM15637_RS03725.
- 6-methyl-3-oxo-heptanoyl-ACP + H+ + NADPH ⇌ 6-methyl-3-hydroxy-heptanoyl-ACP + NADP+ in the cytoplasm. 6-methyl-3-oxo-heptanoyl-ACPNADP+ oxidoreductase (EC 1.1.1.100), encoded by JCM15637_RS02395.
- 4-methyl-hexanoyl-ACP + H+ + Malonyl-[acyl-carrier protein] → 6-methyl-3-oxo-octanoyl-ACP + acyl carrier protein + CO2 in the cytoplasm. 4-methyl-hexanoyl-ACPmalonyl-[acyl-carrier-protein] C-acyltransferase (decarboxylating) (EC 2.3.1.41), encoded by JCM15637_RS03725 and JCM15637_RS09160.
- 6-methyl-3-oxo-octanoyl-ACP + H+ + NADPH ⇌ 6-methyl-3-hydroxy-octanoyl-ACP + NADP+ in the cytoplasm. 6-methyl-3-oxo-octanoyl-ACPNADP+ oxidoreductase (EC 1.1.1.100), encoded by JCM15637_RS02395.
- 5-methyl-hexanoyl-ACP + H+ + Malonyl-[acyl-carrier protein] → 7-methyl-3-oxo-octanoyl-ACP + acyl carrier protein + CO2 in the cytoplasm. 5-methyl-hexanoyl-ACPmalonyl-[acyl-carrier-protein] C-acyltransferase (decarboxylating) (EC 2.3.1.41), encoded by JCM15637_RS03725 and JCM15637_RS09160.
- 7-methyl-3-oxo-octanoyl-ACP + H+ + NADPH ⇌ 7-methyl-3-hydroxy-octanoyl-ACP + NADP+ in the cytoplasm. 7-methyl-3-oxo-octanoyl-ACPNADP+ oxidoreductase (EC 1.1.1.100), encoded by JCM15637_RS02395.
- Butyryl-ACP (n-C4:0ACP) + H+ + Malonyl-[acyl-carrier protein] → 3-Oxohexanoyl-[acyl-carrier protein] + acyl carrier protein + CO2 in the cytoplasm. 3-oxoacyl-[acyl-carrier-protein] synthase (n-C6:0) (EC 2.3.1.41), encoded by JCM15637_RS09160 and JCM15637_RS03725.
- 3-Oxohexanoyl-[acyl-carrier protein] + H+ + NADPH ⇌ (R)-3-Hydroxyhexanoyl-[acyl-carrier protein] + NADP+ in the cytoplasm. 3-oxoacyl-[acyl-carrier-protein] reductase (n-C6:0) (EC 1.1.1.100), encoded by JCM15637_RS02395.
- 6-methyl-heptanoyl-ACP + H+ + Malonyl-[acyl-carrier protein] → 8-methyl-3-oxo-nonanoyl-ACP + acyl carrier protein + CO2 in the cytoplasm. 6-methyl-heptanoyl-ACPmalonyl-[acyl-carrier-protein] C-acyltransferase (decarboxylating) (EC 2.3.1.41), encoded by JCM15637_RS03725 and JCM15637_RS09160.
- 8-methyl-3-oxo-nonanoyl-ACP + H+ + NADPH ⇌ 8-methyl-3-hydroxy-nonanoyl-ACP + NADP+ in the cytoplasm. 8-methyl-3-oxo-nonanoyl-ACPNADP+ oxidoreductase (EC 1.1.1.100), encoded by JCM15637_RS02395.
- 6-methyl-octanoyl-ACP + H+ + Malonyl-[acyl-carrier protein] → 8-methyl-3-oxo-decanoyl-ACP + acyl carrier protein + CO2 in the cytoplasm. 6-methyl-octanoyl-ACPmalonyl-[acyl-carrier-protein] C-acyltransferase (decarboxylating) (EC 2.3.1.41), encoded by JCM15637_RS03725 and JCM15637_RS09160.
- 8-methyl-3-oxo-decanoyl-ACP + H+ + NADPH ⇌ 8-methyl-3-hydroxy-decanoyl-ACP + NADP+ in the cytoplasm. 8-methyl-3-oxo-decanoyl-ACPNADP+ oxidoreductase (EC 1.1.1.100), encoded by JCM15637_RS02395.
- 7-methyl-octanoyl-ACP + H+ + Malonyl-[acyl-carrier protein] → 9-methyl-3-oxo-decanoyl-ACP + acyl carrier protein + CO2 in the cytoplasm. 7-methyl-octanoyl-ACPmalonyl-[acyl-carrier-protein] C-acyltransferase (decarboxylating) (EC 2.3.1.41), encoded by JCM15637_RS03725 and JCM15637_RS09160.
- 9-methyl-3-oxo-decanoyl-ACP + H+ + NADPH ⇌ 9-methyl-3-hydroxy-decanoyl-ACP + NADP+ in the cytoplasm. 9-methyl-3-oxo-decanoyl-ACPNADP+ oxidoreductase (EC 1.1.1.100), encoded by JCM15637_RS02395.
- H+ + Hexanoyl-ACP (n-C6:0ACP) + Malonyl-[acyl-carrier protein] → 3-Oxooctanoyl-[acyl-carrier protein] + acyl carrier protein + CO2 in the cytoplasm. 3-oxoacyl-[acyl-carrier-protein] synthase (n-C8:0) (EC 2.3.1.41), encoded by JCM15637_RS09160 and JCM15637_RS03725.
- 3-Oxooctanoyl-[acyl-carrier protein] + H+ + NADPH ⇌ (R)-3-Hydroxyoctanoyl-[acyl-carrier protein] + NADP+ in the cytoplasm. 3-oxoacyl-[acyl-carrier-protein] reductase (n-C8:0) (EC 1.1.1.100), encoded by JCM15637_RS02395.
- 8-methyl-decanoyl-ACP + H+ + Malonyl-[acyl-carrier protein] → 10-methyl-3-oxo-dodecanoyl-ACP + acyl carrier protein + CO2 in the cytoplasm. 8-methyl-decanoyl-ACPmalonyl-[acyl-carrier-protein] C-acyltransferase (decarboxylating) (EC 2.3.1.41), encoded by JCM15637_RS03725 and JCM15637_RS09160.
- 10-methyl-3-oxo-dodecanoyl-ACP + H+ + NADPH ⇌ 10-methyl-3-hydroxy-dodecanoyl-ACP + NADP+ in the cytoplasm. 10-methyl-3-oxo-dodecanoyl-ACPNADP+ oxidoreductase (EC 1.1.1.100), encoded by JCM15637_RS02395.
- 8-methyl-nonanoyl-ACP + H+ + Malonyl-[acyl-carrier protein] → 10-methyl-3-oxo-undecanoyl-ACP + acyl carrier protein + CO2 in the cytoplasm. 8-methyl-nonanoyl-ACPmalonyl-[acyl-carrier-protein] C-acyltransferase (decarboxylating) (EC 2.3.1.41), encoded by JCM15637_RS03725 and JCM15637_RS09160.
- 10-methyl-3-oxo-undecanoyl-ACP + H+ + NADPH ⇌ 10-methyl-3-hydroxy-undecanoyl-ACP + NADP+ in the cytoplasm. 10-methyl-3-oxo-undecanoyl-ACPNADP+ oxidoreductase (EC 1.1.1.100), encoded by JCM15637_RS02395.
- 9-methyl-decanoyl-ACP + H+ + Malonyl-[acyl-carrier protein] → 11-methyl-3-oxo-dodecanoyl-ACP + acyl carrier protein + CO2 in the cytoplasm. 9-methyl-decanoyl-ACPmalonyl-[acyl-carrier-protein] C-acyltransferase (decarboxylating) (EC 2.3.1.41), encoded by JCM15637_RS03725 and JCM15637_RS09160.
- 11-methyl-3-oxo-dodecanoyl-ACP + H+ + NADPH ⇌ 11-methyl-3-hydroxy-dodecanoyl-ACP + NADP+ in the cytoplasm. 11-methyl-3-oxo-dodecanoyl-ACPNADP+ oxidoreductase (EC 1.1.1.100), encoded by JCM15637_RS02395.
- Acetyl-ACP + H+ + Malonyl-[acyl-carrier protein] → acyl carrier protein + Acetoacetyl-ACP + CO2 in the cytoplasm. beta-ketoacyl-ACP synthase (EC 2.3.1.41), encoded by JCM15637_RS09160 and JCM15637_RS03725.
- Acetoacetyl-ACP + H+ + NADPH ⇌ (3R)-3-Hydroxyacyl-[acyl-carrier protein] + NADP+ in the cytoplasm. 3-oxoacyl-[acyl-carrier-protein] reductase (n-C4:0) (EC 1.1.1.100), encoded by JCM15637_RS02395.
- 10-methyl-trans-undec-2-enoyl-ACP + H+ + NADH → 10-methyl-undecanoyl-ACP + NAD+ in the cytoplasm. 10-methyl-trans-undec-2-enoyl-ACPNAD+ oxidoreductase (A-specific) (EC 1.3.1.9), encoded by JCM15637_RS05920.
- 10-methyl-trans-dodec-2-enoyl-ACP + H+ + NADH → 10-methyl-dodecanoyl-ACP + NAD+ in the cytoplasm. 10-methyl-trans-dodec-2-enoyl-ACPNAD+ oxidoreductase (A-specific) (EC 1.3.1.9), encoded by JCM15637_RS05920.
- 11-methyl-trans-dodec-2-enoyl-ACP + H+ + NADH → 11-methyl-dodecanoyl-ACP + NAD+ in the cytoplasm. 11-methyl-trans-dodec-2-enoyl-ACPNAD+ oxidoreductase (A-specific) (EC 1.3.1.9), encoded by JCM15637_RS05920.
- H+ + NADH + trans-Dodec-2-enoyl-[acyl-carrier protein] → Dodecanoyl-ACP (n-C12:0ACP) + NAD+ in the cytoplasm. enoyl-[acyl-carrier-protein] reductase (NADH) (n-C12:0) (EC 1.3.1.9), encoded by JCM15637_RS05920.
- 12-methyl-trans-tridec-2-enoyl-ACP + H+ + NADH → 12-methyl-tridecanoyl-ACP + NAD+ in the cytoplasm. 12-methyl-trans-tridec-2-enoyl-ACPNAD+ oxidoreductase (A-specific) (EC 1.3.1.9), encoded by JCM15637_RS05920.
- 12-methyl-trans-tetra-dec-2-enoyl-ACP + H+ + NADH → 12-methyl-tetra-decanoyl-ACP + NAD+ in the cytoplasm. 12-methyl-trans-tetra-dec-2-enoyl-ACPNAD+ oxidoreductase (A-specific) (EC 1.3.1.9), encoded by JCM15637_RS05920.
- 13-methyl-trans-tetra-dec-2-enoyl-ACP + H+ + NADH → 13-methyl-tetra-decanoyl-ACP + NAD+ in the cytoplasm. 13-methyl-trans-tetra-dec-2-enoyl-ACPNAD+ oxidoreductase (A-specific) (EC 1.3.1.9), encoded by JCM15637_RS05920.
- H+ + NADH + trans-Tetradec-2-enoyl-[acyl-carrier protein] → Myristoyl-ACP (n-C14:0ACP) + NAD+ in the cytoplasm. enoyl-[acyl-carrier-protein] reductase (NADH) (n-C14:0) (EC 1.3.1.9), encoded by JCM15637_RS05920.
- 14-methyl-trans-pentadec-2-enoyl-ACP + H+ + NADH → 14-methyl-pentadecanoyl-ACP + NAD+ in the cytoplasm. 14-methyl-trans-pentadec-2-enoyl-ACPNAD+ oxidoreductase (A-specific) (EC 1.3.1.9), encoded by JCM15637_RS05920.
- 14-methyl-trans-hexa-dec-2-enoyl-ACP + H+ + NADH → 14-methyl-hexa-decanoyl-ACP + NAD+ in the cytoplasm. 14-methyl-trans-hexa-dec-2-enoyl-ACPNAD+ oxidoreductase (A-specific) (EC 1.3.1.9), encoded by JCM15637_RS05920.
- 15-methyl-trans-hexa-dec-2-enoyl-ACP + H+ + NADH → 15-methyl-hexa-decanoyl-ACP + NAD+ in the cytoplasm. 15-methyl-trans-hexa-dec-2-enoyl-ACPNAD+ oxidoreductase (A-specific) (EC 1.3.1.9), encoded by JCM15637_RS05920.
- H+ + NADH + trans-Hexadec-2-enoyl-[acyl-carrier protein] → NAD+ + Palmitoyl-ACP (n-C16:0ACP) in the cytoplasm. enoyl-[acyl-carrier-protein] reductase (NADH) (n-C16:0) (EC 1.3.1.9), encoded by JCM15637_RS05920.
- H+ + NADH + trans-octadec-2-enoyl-[acyl-carrier protein] → NAD+ + Octadecanoyl-ACP (n-C18:0ACP) in the cytoplasm. enoyl-[acyl-carrier-protein] reductase (NADH) (n-C18:0) (EC 1.3.1.9), encoded by JCM15637_RS05920.
- But-2-enoyl-[acyl-carrier protein] + H+ + NADH → Butyryl-ACP (n-C4:0ACP) + NAD+ in the cytoplasm. enoyl-[acyl-carrier-protein] reductase (NADH) (n-C4:0) (EC 1.3.1.9), encoded by JCM15637_RS05920.
- 4-methyl-trans-pent-2-enoyl-ACP + H+ + NADH → 4-methyl-pentanoyl-ACP + NAD+ in the cytoplasm. 4-methyl-trans-pent-2-enoyl-ACPNAD+ oxidoreductase (A-specific) (EC 1.3.1.9), encoded by JCM15637_RS05920.
- 4-methyl-trans-hex-2-enoyl-ACP + H+ + NADH → 4-methyl-hexanoyl-ACP + NAD+ in the cytoplasm. 4-methyl-trans-hex-2-enoyl-ACPNAD+ oxidoreductase (A-specific) (EC 1.3.1.9), encoded by JCM15637_RS05920.
- 5-methyl-trans-hex-2-enoyl-ACP + H+ + NADH → 5-methyl-hexanoyl-ACP + NAD+ in the cytoplasm. 5-methyl-trans-hex-2-enoyl-ACPNAD+ oxidoreductase (A-specific) (EC 1.3.1.9), encoded by JCM15637_RS05920.
- H+ + NADH + trans-Hex-2-enoyl-[acyl-carrier protein] → Hexanoyl-ACP (n-C6:0ACP) + NAD+ in the cytoplasm. enoyl-[acyl-carrier-protein] reductase (NADH) (n-C6:0) (EC 1.3.1.9), encoded by JCM15637_RS05920.
- 6-methyl-trans-hept-2-enoyl-ACP + H+ + NADH → 6-methyl-heptanoyl-ACP + NAD+ in the cytoplasm. 6-methyl-trans-hept-2-enoyl-ACPNAD+ oxidoreductase (A-specific) (EC 1.3.1.9), encoded by JCM15637_RS05920.
- 6-methyl-trans-oct-2-enoyl-ACP + H+ + NADH → 6-methyl-octanoyl-ACP + NAD+ in the cytoplasm. 6-methyl-trans-oct-2-enoyl-ACPNAD+ oxidoreductase (A-specific) (EC 1.3.1.9), encoded by JCM15637_RS05920.
- 7-methyl-trans-oct-2-enoyl-ACP + H+ + NADH → 7-methyl-octanoyl-ACP + NAD+ in the cytoplasm. 7-methyl-trans-oct-2-enoyl-ACPNAD+ oxidoreductase (A-specific) (EC 1.3.1.9), encoded by JCM15637_RS05920.
- H+ + NADH + trans-Oct-2-enoyl-[acyl-carrier protein] → NAD+ + Octanoyl-ACP (n-C8:0ACP) in the cytoplasm. enoyl-[acyl-carrier-protein] reductase (NADH) (n-C8:0) (EC 1.3.1.9), encoded by JCM15637_RS05920.
- 8-methyl-trans-dec-2-enoyl-ACP + H+ + NADH → 8-methyl-decanoyl-ACP + NAD+ in the cytoplasm. 8-methyl-trans-dec-2-enoyl-ACPNAD+ oxidoreductase (A-specific) (EC 1.3.1.9), encoded by JCM15637_RS05920.
- 8-methyl-trans-non-2-enoyl-ACP + H+ + NADH → 8-methyl-nonanoyl-ACP + NAD+ in the cytoplasm. 8-methyl-trans-non-2-enoyl-ACPNAD+ oxidoreductase (A-specific) (EC 1.3.1.9), encoded by JCM15637_RS05920.
- 9-methyl-trans-dec-2-enoyl-ACP + H+ + NADH → 9-methyl-decanoyl-ACP + NAD+ in the cytoplasm. 9-methyl-trans-dec-2-enoyl-ACPNAD+ oxidoreductase (A-specific) (EC 1.3.1.9), encoded by JCM15637_RS05920.
- ATP + CoA + tetradecanoate (n-C14:0) → AMP + Diphosphate + Tetradecanoyl-CoA (n-C14:0CoA) in the cytoplasm. Fatty-Acid- Coenzyme A Ligase (Tetradecanoate) (EC 6.2.1.3), encoded by JCM15637_RS03570 or JCM15637_RS06055.
- ATP + CoA + Hexadecanoate (n-C16:0) → AMP + Palmitoyl-CoA (n-C16:0CoA) + Diphosphate in the cytoplasm. C160 Fatty Acid Activation (EC 6.2.1.3), encoded by JCM15637_RS03570 or JCM15637_RS06055.
- ATP + CoA + Hexadecenoate (n-C16:1) ⇌ AMP + Hexadecenoyl-CoA (n-C16:1CoA) + Diphosphate in the cytoplasm. Fatty-Acid- Coenzyme A Ligase (Hexadecenoate), encoded by JCM15637_RS03570 or JCM15637_RS06055.
- ATP + CoA + octadecanoate (n-C18:0) → AMP + Diphosphate + Stearoyl-CoA (n-C18:0CoA) in the cytoplasm. C180 Fatty Acid Activation (EC 6.2.1.3), encoded by JCM15637_RS03570 or JCM15637_RS06055.
- ATP + CoA + octadecenoate (n-C18:1) → AMP + Octadecenoyl-CoA (n-C18:1CoA) + Diphosphate in the cytoplasm. C181 Fatty Acid Activation (EC 6.2.1.3), encoded by JCM15637_RS03570 or JCM15637_RS06055.
- ATP + CoA + Fatty acid (Anteiso-C15:0) ⇌ fa4coa,Anteiso-C15:0 CoA Anteisopentadecanoyl-CoA + AMP + Diphosphate in the cytoplasm. fatty-acid--CoA ligase (ANTEISO15) (EC 6.2.1.3), encoded by JCM15637_RS06055 or JCM15637_RS03570.
- ATP + CoA + Fatty acid (Iso-C14:0) ⇌ AMP + fa1coa,Iso-C14:0 CoA Isotetradecanoyl-CoA + Diphosphate in the cytoplasm. fatty-acid--CoA ligase (ISO14) (EC 6.2.1.3), encoded by JCM15637_RS06055 or JCM15637_RS03570.
- ATP + CoA + Fatty acid (Iso-C15:0) ⇌ AMP + fa3coa,Iso-C15:0 CoA Isopentadecanoyl-CoA + Diphosphate in the cytoplasm. fatty-acid--CoA ligase (ISO15) (EC 6.2.1.3), encoded by JCM15637_RS03570 or JCM15637_RS06055.
- ATP + CoA + Fatty acid (iso-C16:0) ⇌ AMP + fa6coa,Iso-C16:0 CoA Isohexadecanoyl-CoA + Diphosphate in the cytoplasm. fatty-acid--CoA ligase (ISO16) (EC 6.2.1.3), encoded by JCM15637_RS03570 or JCM15637_RS06055.
- 17 H+ + Isovaleryl-CoA + 6 Malonyl-CoA + 12 NADPH → 6 CO2 + 7 CoA + Fatty acid (Iso-C17:0) + 5 H2O + 12 NADP+ in the cytoplasm. b-ketoacyl synthetase (Iso-C17:0) (EC 2.3.1.41), no gene assigned.
- ATP + CoA + Fatty acid (Iso-C17:0) ⇌ AMP + fa11coa, Iso-C17:0 CoA Isoheptadecanoyl-CoA + Diphosphate in the cytoplasm. fatty-acid--CoA ligase (ISO17) (EC 6.2.1.3), encoded by JCM15637_RS06055 or JCM15637_RS03570.
- 2-methylbutanoyl-CoA(4-) + 17 H+ + 6 Malonyl-CoA + 12 NADPH → 6 CO2 + 7 CoA + Fatty acid (Anteiso-C17:0) + 5 H2O + 12 NADP+ in the cytoplasm. b-ketoacyl synthetase (Anteiso-C17:0) (EC 2.3.1.41), no gene assigned.
- ATP + CoA + Fatty acid (Anteiso-C17:0) ⇌ fa12coa,Anteiso-C17:0 CoA Anteisoheptadecanoyl-CoA + AMP + Diphosphate in the cytoplasm. fatty-acid--CoA ligase (ANTEISO17) (EC 6.2.1.3), encoded by JCM15637_RS03570 or JCM15637_RS06055.

Genes: JCM15637_RS02395, JCM15637_RS09160, JCM15637_RS03725, JCM15637_RS05920, JCM15637_RS03570, JCM15637_RS06055